Generated by homology with MetaCyc database (JunGeng/Microbiota-D3): UTP and CTP de novo biosynthesis
Organism: an organism or community that the file does not name
3 reactions and 3 genes.

1. UMP kinase, EC 2.7.4.22, 2.7.4.14
   ATP + UMP → ADP + UDP  (system)
   Genes: WP_011374960.1
   Rhea 24401; KEGG R00158

2. UDP kinase, EC 2.7.4.6
   ATP + UDP → ADP + UTP  (system)
   Genes: WP_025015993.1
   Rhea 25099; KEGG R00156

3. CTP synthetase;CTP synthase, EC 6.3.4.2
   ATP + L-glutamine + UTP + H2O → ADP + CTP + L-glutamate + 2 H+ + phosphate  (system)
   Genes: WP_011375321.1
   Rhea 26427; KEGG R00573

Genes: WP_011375321.1, WP_011374960.1, WP_025015993.1